Gut microbiome atlas model msp_0481: Streptomycin biosynthesis
Organism: Ruminococcus sp. CAG:579 (metagenomic species pangenome msp_0481)
6 reactions.
The model file names no subsystems; reactions are grouped by the subsystem or pathway that their identifiers have in BiGG, VMH, KEGG or MetaCyc, so a group may be only a fragment of its pathway.

1. ATP:D-glucose 6-phosphotransferase (rxn00216), EC 2.7.1.1, 2.7.1.2
   ATP + D-Glucose → ADP + D-glucose-6-phosphate  (cytosol)

2. myo-Inositol:NAD+ 2-oxidoreductase (rxn00879), EC 1.1.1.18
   NADH + H+ + 2-Inosose → NAD + L-Inositol  (cytosol)

3. 1D-myo-Inositol 3-phosphate phosphahydrolase (rxn00883), EC 3.1.3.25
   H2O + Inositol 3-phosphate → Phosphate + H+ + L-Inositol  (cytosol)

4. dTTP:alpha-D-glucose-1-phosphate thymidylyltransferase (rxn01675), EC 2.7.7.24, 2.7.7.33
   Glucose-1-phosphate + TTP ⇌ PPi + dTDPglucose  (cytosol)

5. dTDPglucose 4,6-hydro-lyase (rxn01997), EC 4.2.1.46
   dTDPglucose → H2O + dTDP-4-oxo-6-deoxy-D-glucose  (cytosol)

6. dTDP-4-dehydro-6-deoxy-D-glucose 3,5-epimerase (rxn02000), EC 5.1.3.13
   dTDP-4-oxo-6-deoxy-D-glucose ⇌ dTDP-4-oxo-L-rhamnose  (cytosol)